metacyc_16_0_correct_with_REVERSE (sthiele/pyasp): monoterpene biosynthesis
Organism: an organism or community that the file does not name
8 reactions.
The model file names no subsystems; reactions are grouped by the subsystem or pathway that their identifiers have in BiGG, VMH, KEGG or MetaCyc, so a group may be only a fragment of its pathway.

- geranyl diphosphate: C10H17O7P2 => sabinene: C10H16 + diphosphate: HO7P2 in the CCO-CYTOSOL. RXN-5103, no gene assigned.
- geranyl diphosphate: C10H17O7P2 <=> (+)-camphene: C10H16 + diphosphate: HO7P2 in the CCO-CYTOSOL. (+)-camphene synthase, no gene assigned.
- geranyl diphosphate: C10H17O7P2 => (-)-alpha-pinene: C10H16 + diphosphate: HO7P2 in the CCO-CYTOSOL. geranyldiphosphate diphosphate lyase (pinene forming), no gene assigned.
- geranyl diphosphate: C10H17O7P2 => (-)-beta-pinene: C10H16 + diphosphate: HO7P2 in the CCO-CYTOSOL. geranyldiphosphate diphosphate lyase (pinene forming), no gene assigned.
- geranyl diphosphate: C10H17O7P2 => terpinolene: C10H16 + diphosphate: HO7P2 in the CCO-CYTOSOL. rxn01472, no gene assigned.
- geranyl diphosphate: C10H17O7P2 => (E)-beta-ocimene: C10H16 + diphosphate: HO7P2 in the CCO-CYTOSOL. (E)-beta-ocimene synthase, no gene assigned.
- geranyl diphosphate: C10H17O7P2 => beta-myrcene: C10H16 + diphosphate: HO7P2 in the CCO-CYTOSOL. geranyldiphosphate diphosphate lyase (myrcene forming), no gene assigned.
- geranyl diphosphate: C10H17O7P2 => (Z)-beta-ocimene: C10H16 + diphosphate: HO7P2 in the CCO-CYTOSOL. RXN-5123, no gene assigned.